Pathway: Metabolic pathways - Solibacillus sp. R5-41 (part 7 of 7)
KEGG pathway sob01100
Organism: Solibacillus sp. R5-41 (Prokaryotes > Bacteria > Bacilli > Solibacillus)
The steps and any description are KEGG's general ones. This genome's genes are matched to them by orthology.

Further reactions
- sn-Glycerol 3-phosphate <=> Glycerone phosphate. sn-Glycerol 3-phosphate + FAD <=> Glycerone phosphate + FADH2 (R00848, EC 1.1.5.3). Catalysed by glycerol-3-phosphate dehydrogenase: CSE16_13310.
- sn-Glycerol 3-phosphate <=> 1-Acyl-sn-glycerol 3-phosphate. Acyl phosphate + sn-Glycerol 3-phosphate <=> 1-Acyl-sn-glycerol 3-phosphate + Orthophosphate (R12241, EC 2.3.1.275). Catalysed by acyl phosphate:glycerol-3-phosphate acyltransferase: CSE16_01885, CSE16_09700.
- 1,2-Diacyl-sn-glycerol <=> Phosphatidate. ATP + 1,2-Diacyl-sn-glycerol <=> ADP + Phosphatidate (R02240, EC 2.7.1.107). Catalysed by diacylglycerol kinase (ATP): CSE16_19050.
- 1,2-Diacyl-sn-glycerol <=> 3-D-Glucosyl-1,2-diacylglycerol. UDP-glucose + 1,2-Diacyl-sn-glycerol <=> UDP + 3-D-Glucosyl-1,2-diacylglycerol (R02689, EC 2.4.1.315). Catalysed by processive 1,2-diacylglycerol beta-glucosyltransferase: CSE16_20055.
- 3-D-Glucosyl-1,2-diacylglycerol <=> Diglucosyldiacylglycerol. 3-D-Glucosyl-1,2-diacylglycerol + UDP-glucose <=> Diglucosyldiacylglycerol + UDP (R04377, EC 2.4.1.315). Catalysed by processive 1,2-diacylglycerol beta-glucosyltransferase: CSE16_20055.
- Diglucosyldiacylglycerol <=> Glycerophosphoglycoglycerolipid. Phosphatidylglycerol + Diglucosyldiacylglycerol <=> 1,2-Diacyl-sn-glycerol + Glycerophosphoglycoglycerolipid (R05081, EC 2.7.8.20). Catalysed by lipoteichoic acid synthase: CSE16_10790, CSE16_13920.
- alpha-Kojibiosyldiacylglycerol <=> Glycerophosphoglycoglycerolipid. Phosphatidylglycerol + alpha-Kojibiosyldiacylglycerol <=> 1,2-Diacyl-sn-glycerol + Glycerophosphoglycoglycerolipid (R10849, EC 2.7.8.20). Catalysed by lipoteichoic acid synthase: CSE16_10790, CSE16_13920.
- N-Acetyl-D-glucosamine 6-phosphate <=> D-Glucosamine 6-phosphate. N-Acetyl-D-glucosamine 6-phosphate + H2O <=> D-Glucosamine 6-phosphate + Acetate (R02059, EC 3.5.1.25). Catalysed by N-acetylglucosamine-6-phosphate deacetylase: nagA (CSE16_16310), nagA (CSE16_17415).
- N-Acetyl-D-glucosamine 6-phosphate <=> N-Acetyl-D-mannosamine 6-phosphate (R02087, EC 5.1.3.9). Catalysed by N-acylglucosamine-6-phosphate 2-epimerase: CSE16_08665.
- N-Acetyl-D-glucosamine 6-phosphate <=> N-Acetylmuramic acid 6-phosphate. (R)-Lactate + N-Acetyl-D-glucosamine 6-phosphate <=> N-Acetylmuramic acid 6-phosphate + H2O (R08555, EC 4.2.1.126). Catalysed by N-acetylmuramic acid 6-phosphate etherase: murQ (CSE16_18730).
- CDP-diacylglycerol <=> Phosphatidylglycerophosphate. CDP-diacylglycerol + sn-Glycerol 3-phosphate <=> CMP + Phosphatidylglycerophosphate (R01801, EC 2.7.8.5). Catalysed by CDP-diacylglycerol---glycerol-3-phosphate 3-phosphatidyltransferase: pgsA (CSE16_04800).
- Cardiolipin <=> Phosphatidylglycerol. 2 Phosphatidylglycerol <=> Cardiolipin + Glycerol (R07390, EC 2.7.8.-). Catalysed by cardiolipin synthase A/B: cls (CSE16_12145), cls (CSE16_19690).
- D-Glucose 6-phosphate <=> D-Glucose. ATP + D-Glucose <=> ADP + D-Glucose 6-phosphate (R00299, EC 2.7.1.2). Catalysed by glucokinase: CSE16_17390, CSE16_19105.
- D-Glucose 6-phosphate <=> D-Fructose 6-phosphate (R00771, EC 5.3.1.9). Catalysed by glucose-6-phosphate isomerase: CSE16_04830.
- D-Ornithine <=> 5-Amino-2-oxopentanoic acid. D-Ornithine + 2-Oxo acid <=> 5-Amino-2-oxopentanoic acid + D-Amino acid (R02459, EC 2.6.1.21). Catalysed by D-alanine transaminase: dat.
- Glutathione <=> Cys-Gly. Glutathione + H2O <=> Cys-Gly + L-Glutamate (R00494, EC 3.4.19.13). Catalysed by gamma-glutamyltranspeptidase / glutathione hydrolase: CSE16_00950.
- Cys-Gly <=> Glycine + L-Cysteine. Cys-Gly + H2O <=> L-Cysteine + Glycine (R00899, EC 3.4.11.1). Catalysed by leucyl aminopeptidase: CSE16_16780.
- Glutathione <=> (5-L-Glutamyl)-L-amino acid. Glutathione + L-Amino acid <=> Cys-Gly + (5-L-Glutamyl)-L-amino acid (R01262, EC 2.3.2.2). Catalysed by gamma-glutamyltranspeptidase / glutathione hydrolase: CSE16_00950.
- R-S-Glutathione <=> R-S-Cysteinylglycine. R-S-Glutathione + H2O <=> R-S-Cysteinylglycine + L-Glutamate (R03916, EC 2.3.2.2). Catalysed by gamma-glutamyltranspeptidase / glutathione hydrolase: CSE16_00950.
- R-S-Cysteinylglycine <=> S-Substituted L-cysteine. R-S-Cysteinylglycine + H2O <=> S-Substituted L-cysteine + Glycine (R04951, EC 3.4.11.1). Catalysed by leucyl aminopeptidase: CSE16_16780.
- Glutathione disulfide <=> Glutathione. Hydrogen peroxide + 2 Glutathione <=> Glutathione disulfide + 2 H2O (R00274, EC 1.11.1.9). Catalysed by glutathione peroxidase: CSE16_13970, CSE16_14050.
- Nitroalkane <=> Nitrite. Ethylnitronate + Oxygen + Reduced FMN <=> Acetaldehyde + Nitrite + FMN + H2O (R00025, EC 1.13.12.16). Catalysed by nitronate monooxygenase: CSE16_13380.
- Peptide <=> L-Proline. Peptide + H2O <=> L-Proline + Peptide (R00135, EC 3.4.11.5). Catalysed by proline iminopeptidase: CSE16_08890, CSE16_20330.
- (R)-Malate <=> Pyruvate. (R)-Malate + NAD+ <=> Pyruvate + CO2 + NADH + H+ (R00215, EC 1.1.1.83). Catalysed by tartrate dehydrogenase/decarboxylase / D-malate dehydrogenase: CSE16_08075.
- 4-Hydroxy-2-oxoglutarate <=> Glyoxylate. 4-Hydroxy-2-oxoglutarate <=> Pyruvate + Glyoxylate (R00470, EC 4.1.3.42). Catalysed by 2-dehydro-3-deoxyphosphogluconate aldolase / (4S)-4-hydroxy-2-oxoglutarate aldolase: CSE16_10325.
- L-Asparagine <=> L-Aspartate. L-Asparagine + H2O <=> L-Aspartate + Ammonia (R00485, EC 3.5.1.1). Catalysed by L-asparaginase: CSE16_05820.
- Formamide <=> Ammonia. Formamide + H2O <=> Formate + Ammonia (R00524, EC 3.5.1.49). Catalysed by formamidase: CSE16_00970.
- L-Asparagine <=> L-Aspartate. ATP + L-Aspartate + L-Glutamine + H2O <=> AMP + Diphosphate + L-Asparagine + L-Glutamate (R00578, EC 6.3.5.4). Catalysed by asparagine synthase (glutamine-hydrolysing): asnB (CSE16_00065).
- ITP <=> IDP. ITP + H2O <=> IDP + Orthophosphate (R00719, EC 3.6.1.73). Catalysed by inosine/xanthosine triphosphatase: yjjX (CSE16_16215).
- ITP <=> IMP. ITP + H2O <=> IMP + Diphosphate (R00720, EC 3.6.1.66). Catalysed by XTP/dITP diphosphohydrolase: CSE16_15500.
- ITP <=> IDP. ATP + IDP <=> ADP + ITP (R00722, EC 2.7.4.6). Catalysed by nucleoside-diphosphate kinase: CSE16_05910.
- Ethanol <=> Acetaldehyde. Ethanol + NAD+ <=> Acetaldehyde + NADH + H+ (R00754, EC 1.1.1.1). Catalysed by alcohol dehydrogenase: CSE16_11385.
- D-Ribose <=> D-Ribose 5-phosphate. ATP + D-Ribose <=> ADP + D-Ribose 5-phosphate (R01051, EC 2.7.1.15). Catalysed by ribokinase: rbsK (CSE16_15890).
- ADP-ribose <=> D-Ribose 5-phosphate. ADP-ribose + H2O <=> AMP + D-Ribose 5-phosphate (R01054, EC 3.6.1.13, 3.6.1.-). Catalysed by ADP-ribose diphosphatase: CSE16_05615.
- Butanal <=> Butanoyl-CoA. Butanal + CoA + NAD+ <=> Butanoyl-CoA + NADH + H+ (R01172, EC 1.2.1.10, 1.2.1.87). Catalysed by acetaldehyde/propanal dehydrogenase: CSE16_14635.
- O-Acetyl-L-homoserine <=> L-Homocysteine. O-Acetyl-L-homoserine + Hydrogen sulfide <=> L-Homocysteine + Acetate (R01287, EC 2.5.1.49). Catalysed by O-acetylhomoserine (thiol)-lyase: CSE16_01620.
- 2-Oxosuccinamate <=> Oxaloacetate. 2-Oxosuccinamate + H2O <=> Oxaloacetate + Ammonia (R00348, EC 3.5.1.3). Catalysed by omega-amidase: CSE16_02045.
- Acyl-[acyl-carrier protein] <=> trans-2,3-Dehydroacyl-[acyl-carrier protein]. Acyl-[acyl-carrier protein] + NADP+ <=> trans-2,3-Dehydroacyl-[acyl-carrier protein] + NADPH + H+ (R01404, EC 1.3.1.10). Catalysed by enoyl-[acyl-carrier protein] reductase I: CSE16_05785.
- Cob(I)alamin <=> Cobamide coenzyme. ATP + Cob(I)alamin <=> Triphosphate + Cobamide coenzyme (R01492, EC 2.5.1.17). Catalysed by cob(I)alamin adenosyltransferase: CSE16_02285; cob(I)alamin adenosyltransferase: CSE16_00810.
- Deoxycytidine <=> dCMP. dCMP + H2O <=> Deoxycytidine + Orthophosphate (R01664, EC 3.1.3.5). Catalysed by 5'-nucleotidase: CSE16_16905.
- Deoxycytidine <=> dCMP. ATP + Deoxycytidine <=> ADP + dCMP (R01666, EC 2.7.1.74). Catalysed by deoxyadenosine/deoxycytidine kinase: CSE16_00100.
- (R)-S-Lactoylglutathione <=> (R)-Lactate. (R)-S-Lactoylglutathione + H2O <=> Glutathione + (R)-Lactate (R01736, EC 3.1.2.6). Catalysed by hydroxyacylglutathione hydrolase: CSE16_05100, CSE16_13910.
- O-Acetyl-L-homoserine <=> L-Homoserine. Acetyl-CoA + L-Homoserine <=> CoA + O-Acetyl-L-homoserine (R01776, EC 2.3.1.31). Catalysed by homoserine O-acetyltransferase/O-succinyltransferase: CSE16_12590; homoserine O-succinyltransferase/O-acetyltransferase: CSE16_09730.
- O-Acetyl-L-homoserine <=> L-Homocysteine. O-Acetyl-L-homoserine + Thiosulfate + Thioredoxin + H+ <=> L-Homocysteine + Sulfite + Thioredoxin disulfide + Acetate (R02026). Catalysed by cystathionine gamma-synthase: CSE16_11055; O-acetylhomoserine (thiol)-lyase: CSE16_01620.
- Imidazole-4-acetaldehyde <=> Imidazole-4-acetate. Imidazole-4-acetaldehyde + NAD+ + H2O <=> Imidazole-4-acetate + NADH + H+ (R04065, EC 1.2.1.3). Catalysed by aldehyde dehydrogenase (NAD+): CSE16_02000, CSE16_03395, CSE16_08085.
- N-Methylhistamine <=> Methylimidazole acetaldehyde. N-Methylhistamine + H2O + Oxygen <=> Methylimidazole acetaldehyde + Ammonia + Hydrogen peroxide (R04674, EC 1.4.3.4). Catalysed by monoamine oxidase: CSE16_07135.
- (S)-Lactaldehyde <=> Methylglyoxal. (S)-Lactaldehyde + NADP+ <=> Methylglyoxal + NADPH + H+ (R02260, EC 1.1.1.283). Catalysed by methylglyoxal/glyoxal reductase: CSE16_07175.
- Nicotinamide-beta-riboside <=> Nicotinamide. Nicotinamide-beta-riboside + Orthophosphate <=> Nicotinamide + alpha-D-Ribose 1-phosphate (R02294, EC 2.4.2.1). Catalysed by purine-nucleoside phosphorylase: deoD.
- Nicotinamide-beta-riboside <=> Nicotinamide D-ribonucleotide. Nicotinamide D-ribonucleotide + H2O <=> Nicotinamide-beta-riboside + Orthophosphate (R02323, EC 3.1.3.5). Catalysed by 5'-nucleotidase: CSE16_16905.
- Nicotinamide D-ribonucleotide <=> NAD+. ATP + Nicotinamide D-ribonucleotide <=> Diphosphate + NAD+ (R00137, EC 2.7.7.18). Catalysed by nicotinate-nucleotide adenylyltransferase: nadD.
- Deoxycytidine <=> Deoxyuridine. Deoxycytidine + H2O <=> Deoxyuridine + Ammonia (R02485, EC 3.5.4.5). Catalysed by cytidine deaminase: CSE16_05080.
- Deoxyuridine <=> dUMP. ATP + Deoxyuridine <=> ADP + dUMP (R02099, EC 2.7.1.21). Catalysed by thymidine kinase: CSE16_02375.
- Deoxyuridine <=> dUMP. dUMP + H2O <=> Deoxyuridine + Orthophosphate (R02102, EC 3.1.3.5). Catalysed by 5'-nucleotidase: CSE16_16905.
- Deoxyuridine <=> Uracil. Deoxyuridine + Orthophosphate <=> Uracil + 2-Deoxy-D-ribose 1-phosphate (R02484, EC 2.4.2.2, 2.4.2.1). Catalysed by pyrimidine-nucleoside phosphorylase: deoA; purine-nucleoside phosphorylase: deoD.
- (R)-S-Lactoylglutathione <=> Methylglyoxal. (R)-S-Lactoylglutathione <=> Glutathione + Methylglyoxal (R02530, EC 4.4.1.5). Catalysed by lactoylglutathione lyase: CSE16_06965, CSE16_15620.
- beta-D-Fructose 6-phosphate <=> alpha-D-Glucose 6-phosphate. alpha-D-Glucose 6-phosphate <=> beta-D-Fructose 6-phosphate (R02740, EC 5.3.1.9). Catalysed by glucose-6-phosphate isomerase: CSE16_04830.
- 2-Deoxy-D-ribose 1-phosphate <=> 2-Deoxy-D-ribose 5-phosphate (R02749, EC 5.4.2.7). Catalysed by phosphopentomutase: deoB.
- 2-Deoxy-D-ribose 5-phosphate <=> D-Glyceraldehyde 3-phosphate. 2-Deoxy-D-ribose 5-phosphate <=> D-Glyceraldehyde 3-phosphate + Acetaldehyde (R01066, EC 4.1.2.4). Catalysed by deoxyribose-phosphate aldolase: CSE16_05025.
- 2-Deoxy-D-ribose 5-phosphate <=> Deoxyribose. 2-Deoxy-D-ribose 5-phosphate + ADP <=> Deoxyribose + ATP (R02750, EC 2.7.1.15). Catalysed by ribokinase: rbsK.
- 3-Oxoacyl-[acyl-carrier protein] <=> (3R)-3-Hydroxyacyl-[acyl-carrier protein]. (3R)-3-Hydroxyacyl-[acyl-carrier protein] + NADP+ <=> 3-Oxoacyl-[acyl-carrier protein] + NADPH + H+ (R02767, EC 1.1.1.100). Catalysed by 3-oxoacyl-[acyl-carrier protein] reductase: CSE16_01485, CSE16_02735, CSE16_04285, CSE16_04780, CSE16_08080, CSE16_12615.
- (3R)-3-Hydroxyacyl-[acyl-carrier protein] <=> trans-2,3-Dehydroacyl-[acyl-carrier protein]. (3R)-3-Hydroxyacyl-[acyl-carrier protein] <=> trans-2,3-Dehydroacyl-[acyl-carrier protein] + H2O (R10208, EC 4.2.1.59). Catalysed by 3-hydroxyacyl-[acyl-carrier-protein] dehydratase: fabZ.
- UDP-N-acetylmuramoyl-L-alanine <=> UDP-N-acetylmuramoyl-L-alanyl-D-glutamate. ATP + UDP-N-acetylmuramoyl-L-alanine + D-Glutamate <=> ADP + Orthophosphate + UDP-N-acetylmuramoyl-L-alanyl-D-glutamate (R02783, EC 6.3.2.9). Catalysed by UDP-N-acetylmuramoylalanine--D-glutamate ligase: CSE16_03935.
- UDP-N-acetylmuramoyl-L-alanyl-D-glutamate <=> UDP-N-acetylmuramoyl-L-alanyl-gamma-D-glutamyl-L-lysine. ATP + UDP-N-acetylmuramoyl-L-alanyl-D-glutamate + L-Lysine <=> ADP + Orthophosphate + UDP-N-acetylmuramoyl-L-alanyl-gamma-D-glutamyl-L-lysine (R02786, EC 6.3.2.7). Catalysed by UDP-N-acetylmuramoyl-L-alanyl-D-glutamate-L-lysine ligase: CSE16_03405.
- UDP-N-acetylmuramoyl-L-alanyl-gamma-D-glutamyl-L-lysine <=> UDPMurNAc(oyl-L-Ala-D-gamma-Glu-L-Lys-D-Ala-D-Ala). ATP + UDP-N-acetylmuramoyl-L-alanyl-gamma-D-glutamyl-L-lysine + D-Alanyl-D-alanine <=> ADP + Orthophosphate + UDPMurNAc(oyl-L-Ala-D-gamma-Glu-L-Lys-D-Ala-D-Ala) (R04573, EC 6.3.2.10). Catalysed by UDP-N-acetylmuramoyl-tripeptide--D-alanyl-D-alanine ligase: CSE16_19665.
- UDPMurNAc(oyl-L-Ala-D-gamma-Glu-L-Lys-D-Ala-D-Ala) <=> MurAc(oyl-L-Ala-D-gamma-Glu-L-Lys-D-Ala-D-Ala)-diphospho-undecaprenol. UDPMurNAc(oyl-L-Ala-D-gamma-Glu-L-Lys-D-Ala-D-Ala) + di-trans,poly-cis-Undecaprenyl phosphate <=> UMP + MurAc(oyl-L-Ala-D-gamma-Glu-L-Lys-D-Ala-D-Ala)-diphospho-undecaprenol (R05629, EC 2.7.8.13). Catalysed by phospho-N-acetylmuramoyl-pentapeptide-transferase: CSE16_03930.
- MurAc(oyl-L-Ala-D-gamma-Glu-L-Lys-D-Ala-D-Ala)-diphospho-undecaprenol <=> Undecaprenyl-diphospho-N-acetylmuramoyl-(N-acetylglucosamine)-L-alanyl-gamma-D-glutamyl-L-lysyl-D-alanyl-D-alanine. MurAc(oyl-L-Ala-D-gamma-Glu-L-Lys-D-Ala-D-Ala)-diphospho-undecaprenol + UDP-N-acetyl-alpha-D-glucosamine <=> Undecaprenyl-diphospho-N-acetylmuramoyl-(N-acetylglucosamine)-L-alanyl-gamma-D-glutamyl-L-lysyl-D-alanyl-D-alanine + UDP (R05662, EC 2.4.1.227). Catalysed by UDP-N-acetylglucosamine--N-acetylmuramyl-(pentapeptide) pyrophosphoryl-undecaprenol N-acetylglucosamine transferase: CSE16_09245.
- XTP <=> Xanthosine 5'-phosphate. XTP + H2O <=> Xanthosine 5'-phosphate + Diphosphate (R02720, EC 3.6.1.66). Catalysed by XTP/dITP diphosphohydrolase: CSE16_15500.
- 5-Hydroxyindoleacetaldehyde <=> Serotonin. Serotonin + H2O + Oxygen <=> 5-Hydroxyindoleacetaldehyde + Ammonia + Hydrogen peroxide (R02908, EC 1.4.3.4). Catalysed by monoamine oxidase: CSE16_07135.
- Pantetheine <=> Pantetheine 4'-phosphate. ATP + Pantetheine <=> ADP + Pantetheine 4'-phosphate (R02971, EC 2.7.1.33). Catalysed by type III pantothenate kinase: CSE16_00400; type II pantothenate kinase: CSE16_06445.
- UDP-N-acetylmuramoyl-L-alanine <=> UDP-N-acetylmuramate. ATP + UDP-N-acetylmuramate + L-Alanine <=> ADP + Orthophosphate + UDP-N-acetylmuramoyl-L-alanine (R03193, EC 6.3.2.8). Catalysed by UDP-N-acetylmuramate--alanine ligase: CSE16_16190.
- O-Acetyl-L-homoserine <=> L-Cystathionine. O-Acetyl-L-homoserine + L-Cysteine <=> L-Cystathionine + Acetate (R03217, EC 2.5.1.48). Catalysed by cystathionine gamma-synthase: CSE16_11055.
- 4-Trimethylammoniobutanal <=> 4-Trimethylammoniobutanoate. 4-Trimethylammoniobutanal + NAD+ + H2O <=> 4-Trimethylammoniobutanoate + NADH + H+ (R03283, EC 1.2.1.3). Catalysed by aldehyde dehydrogenase (NAD+): CSE16_02000, CSE16_03395, CSE16_08085.
- 3-Hydroxyphenylacetate <=> 3,4-Dihydroxyphenylacetate. 3-Hydroxyphenylacetate + Oxygen + NADH + H+ <=> 3,4-Dihydroxyphenylacetate + NAD+ + H2O (R03299, EC 1.14.14.9). Catalysed by 4-hydroxyphenylacetate 3-monooxygenase: hpaB.
- 2',3'-Cyclic AMP <=> 3'-AMP. 2',3'-Cyclic AMP + H2O <=> 3'-AMP (R03537, EC 3.1.4.16). Catalysed by 2',3'-cyclic-nucleotide 2'-phosphodiesterase / 3'-nucleotidase: CSE16_05450; 2',3'-cyclic-nucleotide 2'-phosphodiesterase: CSE16_04840.
- 3'-AMP <=> Adenosine. 3'-AMP + H2O <=> Adenosine + Orthophosphate (R01562, EC 3.1.3.6). Catalysed by 2',3'-cyclic-nucleotide 2'-phosphodiesterase / 3'-nucleotidase: CSE16_05450.
- 2',3'-Cyclic UMP <=> 3'-UMP. 2',3'-Cyclic UMP + H2O <=> 3'-UMP (R03538, EC 3.1.4.16). Catalysed by 2',3'-cyclic-nucleotide 2'-phosphodiesterase / 3'-nucleotidase: CSE16_05450; 2',3'-cyclic-nucleotide 2'-phosphodiesterase: CSE16_04840.
- 3'-UMP <=> Uridine. 3'-UMP + H2O <=> Uridine + Orthophosphate (R01877, EC 3.1.3.6). Catalysed by 2',3'-cyclic-nucleotide 2'-phosphodiesterase / 3'-nucleotidase: CSE16_05450.
- Carbamate <=> Carbamoyl phosphate. ATP + Carbamate <=> ADP + Carbamoyl phosphate (R01395, EC 6.3.5.5). Catalysed by carbamoyl-phosphate synthase large subunit: CSE16_04080; carbamoyl-phosphate synthase small subunit: CSE16_04075.
- D-Allose 6-phosphate <=> D-Allulose 6-phosphate (R09030, EC 5.3.1.6). Catalysed by ribose 5-phosphate isomerase B: rpiB.
- L-Selenocysteine <=> L-Alanine + Hydrogen selenide. L-Selenocysteine + Reduced acceptor <=> Hydrogen selenide + L-Alanine + Acceptor (R03599, EC 4.4.1.16). Catalysed by cysteine desulfurase / selenocysteine lyase: CSE16_16925.
- Aminoacetone <=> Methylglyoxal. Aminoacetone + H2O + Oxygen <=> Methylglyoxal + Ammonia + Hydrogen peroxide (R02529, EC 1.4.3.4). Catalysed by monoamine oxidase: CSE16_07135.
- Phylloquinone <=> Phylloquinol. Phylloquinone + NADH + H+ <=> Phylloquinol + NAD+ (R03816, EC 1.6.5.2). Catalysed by NAD(P)H dehydrogenase (quinone): CSE16_18835.
- Glutaminyl-tRNA <=> L-Glutamyl-tRNA(Gln). Glutaminyl-tRNA + L-Glutamate + Orthophosphate + ADP <=> L-Glutamyl-tRNA(Gln) + L-Glutamine + ATP + H2O (R03905, EC 6.3.5.7). Catalysed by aspartyl-tRNA(Asn)/glutamyl-tRNA(Gln) amidotransferase subunit A: CSE16_19120; aspartyl-tRNA(Asn)/glutamyl-tRNA(Gln) amidotransferase subunit B: CSE16_19115; aspartyl-tRNA(Asn)/glutamyl-tRNA(Gln) amidotransferase subunit C: CSE16_19125.
- L-Glutamyl-tRNA(Gln) <=> L-Glutamate. ATP + L-Glutamate + tRNA(Gln) <=> AMP + Diphosphate + L-Glutamyl-tRNA(Gln) (R03651, EC 6.1.1.24). Catalysed by nondiscriminating glutamyl-tRNA synthetase: CSE16_20715.
- 2',3'-Cyclic CMP <=> 3'-CMP. 2',3'-Cyclic CMP + H2O <=> 3'-CMP (R03929, EC 3.1.4.16). Catalysed by 2',3'-cyclic-nucleotide 2'-phosphodiesterase / 3'-nucleotidase: CSE16_05450; 2',3'-cyclic-nucleotide 2'-phosphodiesterase: CSE16_04840.
- 3'-CMP <=> Cytidine. 3'-CMP + H2O <=> Cytidine + Orthophosphate (R02370, EC 3.1.3.6). Catalysed by 2',3'-cyclic-nucleotide 2'-phosphodiesterase / 3'-nucleotidase: CSE16_05450.
- (2S,3S)-3-Hydroxy-2-methylbutanoyl-CoA <=> 2-Methylacetoacetyl-CoA. (2S,3S)-3-Hydroxy-2-methylbutanoyl-CoA + NAD+ <=> 2-Methylacetoacetyl-CoA + NADH + H+ (R04203, EC 1.1.1.35). Catalysed by 3-hydroxyacyl-CoA dehydrogenase: CSE16_06045.
- 2-Methylbut-2-enoyl-CoA <=> (S)-2-Methylbutanoyl-CoA. (S)-2-Methylbutanoyl-CoA + Acceptor <=> 2-Methylbut-2-enoyl-CoA + Reduced acceptor (R03172, EC 1.3.8.1, 1.3.8.7). Catalysed by butyryl-CoA dehydrogenase: CSE16_02310; acyl-CoA dehydrogenase: CSE16_09860.
- 4-Hydroxyphenylethanol <=> 4-Hydroxyphenylacetaldehyde. 4-Hydroxyphenylethanol + NAD+ <=> 4-Hydroxyphenylacetaldehyde + NADH + H+ (R04304, EC 1.1.1.90). Catalysed by aryl-alcohol dehydrogenase: CSE16_02010.
- 5-Hydroxyindoleacetaldehyde <=> 5-Hydroxyindoleacetate. 5-Hydroxyindoleacetaldehyde + NAD+ + H2O <=> 5-Hydroxyindoleacetate + H+ + NADH (R04903, EC 1.2.1.3). Catalysed by aldehyde dehydrogenase (NAD+): CSE16_02000, CSE16_03395, CSE16_08085.
- 5-Hydroxykynurenamine <=> 4,6-Dihydroxyquinoline. 5-Hydroxykynurenamine + H2O + Oxygen <=> 4,6-Dihydroxyquinoline + Ammonia + Hydrogen peroxide + H2O (R04908, EC 1.4.3.4). Catalysed by monoamine oxidase: CSE16_07135.
- L-Selenocysteine <=> L-Selenocystathionine. O-Phosphorylhomoserine + L-Selenocysteine <=> L-Selenocystathionine + Orthophosphate (R04944, EC 2.5.1.48). Catalysed by cystathionine gamma-synthase: CSE16_11055.
- L-Selenocystathionine <=> Selenohomocysteine. L-Selenocystathionine + H2O <=> Selenohomocysteine + Ammonia + Pyruvate (R04941, EC 4.4.1.13). Catalysed by cysteine-S-conjugate beta-lyase: CSE16_16745.
- Selenohomocysteine <=> L-Selenomethionine. Selenohomocysteine + 5-Methyltetrahydropteroyltri-L-glutamate <=> L-Selenomethionine + Tetrahydropteroyltri-L-glutamate (R09365, EC 2.1.1.13). Catalysed by 5-methyltetrahydrofolate--homocysteine methyltransferase: metH; methionine synthase / methylenetetrahydrofolate reductase (NADH): CSE16_19405.
- L-Selenomethionine <=> Selenomethionyl-tRNA(Met). ATP + L-Selenomethionine + tRNA(Met) <=> AMP + Diphosphate + Selenomethionyl-tRNA(Met) (R04773, EC 6.1.1.10). Catalysed by methionyl-tRNA synthetase: CSE16_00235, CSE16_08445.
- L-Selenocysteine <=> L-Selenocystathionine. O-Succinyl-L-homoserine + L-Selenocysteine <=> L-Selenocystathionine + Succinate (R04946, EC 2.5.1.48). Catalysed by cystathionine gamma-synthase: CSE16_11055.
- 2',3'-Cyclic GMP <=> Guanosine 3'-phosphate. 2',3'-Cyclic GMP + H2O <=> Guanosine 3'-phosphate (R05135, EC 3.1.4.16). Catalysed by 2',3'-cyclic-nucleotide 2'-phosphodiesterase / 3'-nucleotidase: CSE16_05450; 2',3'-cyclic-nucleotide 2'-phosphodiesterase: CSE16_04840.
- Guanosine 3'-phosphate <=> Guanosine. Guanosine 3'-phosphate + H2O <=> Guanosine + Orthophosphate (R02148, EC 3.1.3.6). Catalysed by 2',3'-cyclic-nucleotide 2'-phosphodiesterase / 3'-nucleotidase: CSE16_05450.
- trans-3-Chloroacrylic acid <=> trans-3-Chloroallyl aldehyde. trans-3-Chloroallyl aldehyde + H2O <=> trans-3-Chloroacrylic acid + 2 H+ (R05237, EC 1.2.1.3). Catalysed by aldehyde dehydrogenase (NAD+): CSE16_02000, CSE16_03395, CSE16_08085.
- trans-3-Chloroallyl aldehyde <=> trans-3-Chloro-2-propene-1-ol. trans-3-Chloro-2-propene-1-ol + NAD+ <=> trans-3-Chloroallyl aldehyde + NADH + H+ (R05233, EC 1.1.1.1). Catalysed by alcohol dehydrogenase: CSE16_11385.
- cis-3-Chloroacrylic acid <=> cis-3-Chloroallyl aldehyde. cis-3-Chloroallyl aldehyde + H2O <=> cis-3-Chloroacrylic acid + 2 H+ (R05238, EC 1.2.1.3). Catalysed by aldehyde dehydrogenase (NAD+): CSE16_02000, CSE16_03395, CSE16_08085.
- cis-3-Chloroallyl aldehyde <=> cis-3-Chloro-2-propene-1-ol. cis-3-Chloro-2-propene-1-ol + NAD+ <=> cis-3-Chloroallyl aldehyde + NADH + H+ (R05234, EC 1.1.1.1). Catalysed by alcohol dehydrogenase: CSE16_11385.
- Chloroacetic acid <=> Chloroacetaldehyde. Chloroacetaldehyde + NAD+ + H2O <=> Chloroacetic acid + NADH + H+ (R05286, EC 1.2.1.3). Catalysed by aldehyde dehydrogenase (NAD+): CSE16_02000, CSE16_03395, CSE16_08085.
- Chloroacetic acid <=> Glycolate. Chloroacetic acid + H2O <=> Glycolate + Hydrochloric acid (R05287, EC 3.8.1.2). Catalysed by 2-haloacid dehalogenase: CSE16_19965.
- 4-Chlorocatechol <=> 5-Chloro-2-hydroxymuconic semialdehyde. 4-Chlorocatechol + Oxygen <=> 5-Chloro-2-hydroxymuconic semialdehyde (R05406, EC 1.13.11.2). Catalysed by catechol 2,3-dioxygenase: CSE16_18210.
- Cobalt-precorrin 3 <=> Cobalt-precorrin 4. Cobalt-precorrin 3 + S-Adenosyl-L-methionine <=> Cobalt-precorrin 4 + S-Adenosyl-L-homocysteine (R05809, EC 2.1.1.131). Catalysed by precorrin-3B C17-methyltransferase / cobalt-factor III methyltransferase: CSE16_00840, CSE16_07470.
- (R,R)-Tartaric acid <=> 2-Hydroxy-3-oxosuccinate. (R,R)-Tartaric acid + NAD+ <=> 2-Hydroxy-3-oxosuccinate + NADH + H+ (R06180, EC 1.1.1.93). Catalysed by tartrate dehydrogenase/decarboxylase / D-malate dehydrogenase: CSE16_08075.
- (R)-Lipoate <=> Lipoyl-AMP. ATP + (R)-Lipoate <=> Diphosphate + Lipoyl-AMP (R07770, EC 6.3.1.20). Catalysed by lipoate---protein ligase: CSE16_17920.
- (S)-2-Aminobutanoate <=> 2-Oxobutanoate. (S)-2-Aminobutanoate + 2-Oxoglutarate <=> 2-Oxobutanoate + L-Glutamate (R10991, EC 2.6.1.42). Catalysed by branched-chain amino acid aminotransferase: CSE16_05430.
- (R)-Lipoate <=> Enzyme N6-(lipoyl)lysine. ATP + (R)-Lipoate + [Lipoyl-carrier protein]-L-lysine <=> Protein N6-(lipoyl)lysine + AMP + Diphosphate (R11143, EC 6.3.1.20). Catalysed by lipoate---protein ligase: CSE16_17920.
- Acyl-[acyl-carrier protein] <=> Acyl phosphate. Acyl-[acyl-carrier protein] + Orthophosphate <=> Acyl phosphate + Acyl-carrier protein (R12240, EC 2.3.1.274). Catalysed by phosphate acyltransferase: CSE16_04275.
- (R)-Lipoate <=> Lipoylprotein. ATP + (R)-Lipoate + Glycine cleavage system H <=> Lipoylprotein + AMP + Diphosphate (R12433, EC 6.3.1.20). Catalysed by lipoate---protein ligase: CSE16_17920.
- Dihydrolipoate <=> Dihydrolipoyl-AMP. ATP + Dihydrolipoate <=> Dihydrolipoyl-AMP + Diphosphate (R12434). Catalysed by lipoate---protein ligase: CSE16_17920.
- Acyl-[acyl-carrier protein] + Malonyl-[acyl-carrier protein] <=> 3-Oxoacyl-[acyl-carrier protein] + CO2 + Acyl-carrier protein (R02768, EC 2.3.1.179). Catalysed by 3-oxoacyl-[acyl-carrier-protein] synthase II: fabF.

Other genes on the map
- CSE16_02445: F0F1 ATP synthase subunit A [K02108]
- atpF (CSE16_02455): ATP synthase F0 subunit B [K02109]
- CSE16_02450: F0F1 ATP synthase subunit C [K02110]
- CSE16_02465: F0F1 ATP synthase subunit alpha [K02111; EC 7.1.2.2, 7.2.2.1]
- atpD (CSE16_02475): F0F1 ATP synthase subunit beta [K02112; EC 7.1.2.2, 7.2.2.1]
- CSE16_02460: F0F1 ATP synthase subunit delta [K02113]
- CSE16_02480: F0F1 ATP synthase subunit epsilon [K02114]
- CSE16_02470: F0F1 ATP synthase subunit gamma [K02115]
- CSE16_03770: cytochrome ubiquinol oxidase subunit I [K02274; EC 7.1.1.9]
- CSE16_06275: cytochrome C [K02274; EC 7.1.1.9]
- coxB (CSE16_03765): cytochrome c oxidase subunit II [K02275; EC 7.1.1.9]
- CSE16_06280: cytochrome B5 [K02275; EC 7.1.1.9]
- CSE16_03775: cytochrome (ubi)quinol oxidase subunit III [K02276; EC 7.1.1.9]
- CSE16_03780: cytochrome B6 [K02277; EC 7.1.1.9]
- nagB (CSE16_18245): glucosamine-6-phosphate deaminase [K02564; EC 3.5.99.6]
- CSE16_16100: peptidoglycan glycosyltransferase [K03693]
- CSE16_16815: FAD-dependent oxidoreductase [K03885; EC 1.6.5.9]
- CSE16_16860: FAD-dependent oxidoreductase [K03885; EC 1.6.5.9]
- CSE16_05970: menaquinol-cytochrome C reductase [K03886; EC 7.1.1.8]
- CSE16_05975: cytochrome b6 [K03887; EC 7.1.1.8]
- CSE16_05980: cytochrome C oxidase Cbb3 [K03888; EC 7.1.1.8]
- CSE16_06205: penicillin-binding protein [K05366; EC 2.4.99.28, 3.4.16.4]
- CSE16_00060: D-alanyl-D-alanine carboxypeptidase [K07258; EC 3.4.16.4]
- CSE16_05715: D-alanyl-D-alanine carboxypeptidase [K07258; EC 3.4.16.4]
- dacB (CSE16_05345): D-alanyl-D-alanine carboxypeptidase/D-alanyl-D-alanine-endopeptidase [K07259; EC 3.4.16.4, 3.4.21.-]
- CSE16_03595: D-Ala-D-Ala carboxypeptidase VanY [K07260; EC 3.4.17.14]
- CSE16_07705: peptidase M15 [K07260; EC 3.4.17.14]
- CSE16_19695: D-alanyl-D-alanine carboxypeptidase [K07260; EC 3.4.17.14]
- CSE16_03925: stage V sporulation protein D [K08384]
- CSE16_03920: penicillin-binding protein [K08724]
- CSE16_02040: LL-diaminopimelate aminotransferase [K08969; EC 2.6.1.117]
- CSE16_10220: penicillin-binding protein [K12555; EC 2.4.99.28, 3.4.16.4]
- CSE16_16765: penicillin-binding protein [K18770; EC 2.4.99.28, 3.4.16.4]
- CSE16_02220: penicillin-binding protein [K21464; EC 2.4.99.28, 3.4.16.4]
- CSE16_14340: penicillin-binding protein [K21465]
- CSE16_18740: serine hydrolase [K21469; EC 3.4.16.4]
- CSE16_06625: acyl carrier protein [K24111]

Modules complete in this genome
- Lysine biosynthesis, DAP dehydrogenase pathway, aspartate => lysine (M00526)
- Valine/isoleucine biosynthesis, pyruvate => valine / 2-oxobutanoate => isoleucine (M00019)
- Serine biosynthesis, glycerate-3P => serine (M00020)
- Cysteine biosynthesis, serine => cysteine (M00021)
- Shikimate pathway, phosphoenolpyruvate + erythrose-4P => chorismate (M00022)
- Tryptophan biosynthesis, chorismate => tryptophan (M00023)
- Riboflavin biosynthesis, plants and bacteria, GTP => riboflavin/FMN/FAD (M00125)
- Tetrahydrofolate biosynthesis, GTP => THF (M00126)
- Histidine biosynthesis, PRPP => histidine (M00026)
- Ornithine biosynthesis, glutamate => ornithine (M00028)
- Pyrimidine degradation, uracil => beta-alanine, thymine => 3-aminoisobutanoate (M00046)
- De novo purine biosynthesis, PRPP + glutamine => IMP (M00048)
- Adenine ribonucleotide biosynthesis, IMP => ADP,ATP (M00049)
- Guanine ribonucleotide biosynthesis, IMP => GDP,GTP (M00050)
- Pyrimidine ribonucleotide biosynthesis, UMP => UDP/UTP,CDP/CTP (M00052)
- Deoxyribonucleotide biosynthesis, ADP/GDP/CDP/UDP => dATP/dGTP/dCTP/dUTP (M00053)
- beta-Oxidation, acyl-CoA synthesis (M00086)
- GABA biosynthesis, eukaryotes, putrescine => GABA (M00135)
- C1-unit interconversion, prokaryotes (M00140)
- Histidine degradation, histidine => N-formiminoglutamate => glutamate (M00045)
- Citrate cycle, first carbon oxidation, oxaloacetate => 2-oxoglutarate (M00010)
- Citrate cycle, second carbon oxidation, 2-oxoglutarate => oxaloacetate (M00011)
- Glyoxylate cycle (M00012)
- Glycolysis, core module involving three-carbon compounds (M00002)
- Gluconeogenesis, oxaloacetate => fructose-6P (M00003)
- PRPP biosynthesis, ribose-5P => PRPP (M00005)
- Glycolysis (Embden-Meyerhof pathway), glucose => pyruvate (M00001)
- NAD biosynthesis, aspartate => quinolinate => NAD (M00115)
- Pantothenate biosynthesis, valine/L-aspartate => pantothenate (M00119)
- Pentose phosphate pathway, non-oxidative phase, fructose-6P => ribose-5P (M00007)
- Citrate cycle (TCA cycle, Krebs cycle) (M00009)
- Proline biosynthesis, glutamate => proline (M00015)
- Methionine biosynthesis, aspartate => homoserine => methionine (M00017)
- Threonine biosynthesis, aspartate => homoserine => threonine (M00018)
- Coenzyme A biosynthesis, pantothenate => CoA (M00120)
- Cytochrome bc1 complex respiratory unit (M00151)
- Cytochrome c oxidase, prokaryotes (M00155)
- Glycine cleavage system (M00621)
- Cytochrome aa3-600 menaquinol oxidase (M00416)
- Isoleucine biosynthesis, threonine => 2-oxobutanoate => isoleucine (M00570)
- Catechol meta-cleavage, catechol => acetyl-CoA / 4-methylcatechol => propanoyl-CoA (M00569)
- F-type ATPase, prokaryotes and chloroplasts (M00157)
- Leucine biosynthesis, 2-oxoisovalerate => 2-oxoisocaproate (M00432)
- Fatty acid biosynthesis, initiation (M00082)
- Fatty acid biosynthesis, elongation (M00083)
- Pyruvate oxidation, pyruvate => acetyl-CoA (M00307)
- beta-Oxidation (M00087)
- Phosphatidylethanolamine (PE) biosynthesis, PA => PS => PE (M00093)
- Arginine biosynthesis, ornithine => arginine (M00844)
- Lipoic acid biosynthesis, animals and bacteria, octanoyl-ACP => dihydrolipoyl-H => dihydrolipoyl-E2 (M00883)
- UDP-L-FucNAc biosynthesis, UDP-GlcNAc => UDP-L-FucNAc (M00923)
- Proline degradation, proline => glutamate (M00970)
- Proline metabolism (M00972)
- Heme biosynthesis, bacteria, glutamyl-tRNA => coproporphyrin III => heme (M00926)
- UDP-GlcNAc biosynthesis, prokaryotes, Fru-6P => UDP-GlcNAc (M00909)
- Thiamine salvage pathway, HMP/HET => TMP (M00899)
- UDP-MurNAc biosynthesis, Fru-6P => UDP-MurNAc (M00995)
- Petrobactin biosynthesis, spermidine => petrobactin (M01060)

Related pathways
- Glycolysis / Gluconeogenesis; Citrate cycle (TCA cycle); Pentose phosphate pathway; Pentose and glucuronate interconversions; Fructose and mannose metabolism; Galactose metabolism; Fatty acid biosynthesis; Fatty acid elongation; Fatty acid degradation; Mycolic acid biosynthesis; Steroid biosynthesis; Ubiquinone and other terpenoid-quinone biosynthesis; Oxidative phosphorylation; Arginine biosynthesis; Purine metabolism; Pyrimidine metabolism; Alanine, aspartate and glutamate metabolism; Glycine, serine and threonine metabolism; Monobactam biosynthesis; Cysteine and methionine metabolism; Valine, leucine and isoleucine degradation; Valine, leucine and isoleucine biosynthesis; Lysine biosynthesis; Lysine degradation; Penicillin and cephalosporin biosynthesis; Arginine and proline metabolism; Carbapenem biosynthesis; Histidine metabolism; Tyrosine metabolism; Phenylalanine metabolism; Chlorocyclohexane and chlorobenzene degradation; Benzoate degradation; Tryptophan metabolism; Phenylalanine, tyrosine and tryptophan biosynthesis; Novobiocin biosynthesis; beta-Alanine metabolism; Taurine and hypotaurine metabolism; Selenocompound metabolism; Cyanoamino acid metabolism; D-Amino acid metabolism; Glutathione metabolism; Starch and sucrose metabolism; Amino sugar and nucleotide sugar metabolism; Streptomycin biosynthesis; Polyketide sugar unit biosynthesis; Acarbose and validamycin biosynthesis; Lipopolysaccharide biosynthesis; O-Antigen nucleotide sugar biosynthesis; O-Antigen repeat unit biosynthesis; Exopolysaccharide biosynthesis; Peptidoglycan biosynthesis; Teichoic acid biosynthesis; Glycerolipid metabolism; Inositol phosphate metabolism; Glycerophospholipid metabolism; alpha-Linolenic acid metabolism; Pyruvate metabolism; Dioxin degradation; Xylene degradation; Chloroalkane and chloroalkene degradation; Naphthalene degradation; Glyoxylate and dicarboxylate metabolism; Propanoate metabolism; Styrene degradation; Butanoate metabolism; C5-Branched dibasic acid metabolism; One carbon pool by folate; Methane metabolism; Carbon fixation by Calvin cycle; Other carbon fixation pathways; Thiamine metabolism; Riboflavin metabolism; Vitamin B6 metabolism; Nicotinate and nicotinamide metabolism; Pantothenate and CoA biosynthesis; Biotin metabolism; Lipoic acid metabolism; Folate biosynthesis; Porphyrin metabolism; Terpenoid backbone biosynthesis; Pinene, camphor and geraniol degradation; Sesquiterpenoid and triterpenoid biosynthesis; Nitrogen metabolism; Sulfur metabolism; Biosynthesis of various plant secondary metabolites; Biosynthesis of siderophore group nonribosomal peptides
